# Microbial metabolism in diverse environments - Chlamydia felis Fe/C-56
KEGG pathway cfe01120
Organism: Chlamydia felis Fe/C-56 (Prokaryotes > Bacteria > Chlamydiota > Chlamydia)
Projected from a reference pathway through KEGG orthologs, so not all of it need apply to this organism.
Class: Pathway map

Pentose phosphate pathway (Pentose phosphate cycle) (module M00004, complete in this genome)
(1) beta-D-Glucose 6-phosphate <=> D-Glucono-1,5-lactone 6-phosphate. beta-D-Glucose 6-phosphate + NADP+ <=> D-Glucono-1,5-lactone 6-phosphate + NADPH + H+ (R02736, EC 1.1.1.363, 1.1.1.49). Catalysed by glucose-6-phosphate 1-dehydrogenase: zwf (CF0468). Alternatively: beta-D-Glucose 6-phosphate + NAD+ <=> D-Glucono-1,5-lactone 6-phosphate + NADH + H+ (R10907, EC 1.1.1.363). Catalysed by glucose-6-phosphate 1-dehydrogenase: zwf.
(2) D-Glucono-1,5-lactone 6-phosphate <=> 6-Phospho-D-gluconate. D-Glucono-1,5-lactone 6-phosphate + H2O <=> 6-Phospho-D-gluconate (R02035, EC 3.1.1.31). Catalysed by 6-phosphogluconolactonase: devB (CF0469).
(3) 6-Phospho-D-gluconate <=> D-Ribulose 5-phosphate. 6-Phospho-D-gluconate + NADP+ <=> D-Ribulose 5-phosphate + CO2 + NADPH + H+ (R01528, EC 1.1.1.44). Catalysed by 6-phosphogluconate dehydrogenase: gnd (CF0576). Alternatively: 6-Phospho-D-gluconate + NAD+ <=> D-Ribulose 5-phosphate + CO2 + NADH + H+ (R10221, EC 1.1.1.343). Catalysed by 6-phosphogluconate dehydrogenase: gnd.
(4) D-Ribulose 5-phosphate <=> D-Xylulose 5-phosphate (R01529, EC 5.1.3.1). Catalysed by ribulose-phosphate 3-epimerase: rpe (CF0457).
(5) From the product of step 3: D-Ribulose 5-phosphate <=> D-Ribose 5-phosphate. D-Ribose 5-phosphate <=> D-Ribulose 5-phosphate (R01056, EC 5.3.1.6). Catalysed by ribose 5-phosphate isomerase A: rpiA (CF0371).
(6) D-Ribose 5-phosphate + D-Xylulose 5-phosphate <=> Sedoheptulose 7-phosphate + D-Glyceraldehyde 3-phosphate. Sedoheptulose 7-phosphate + D-Glyceraldehyde 3-phosphate <=> D-Ribose 5-phosphate + D-Xylulose 5-phosphate (R01641, EC 2.2.1.1). Catalysed by transketolase: tkt (CF0141).
(7) Sedoheptulose 7-phosphate + D-Glyceraldehyde 3-phosphate <=> D-Erythrose 4-phosphate + D-Fructose 6-phosphate (R08575, EC 2.2.1.2). Catalysed by transaldolase: talA (CF0322).
(8) D-Erythrose 4-phosphate + D-Xylulose 5-phosphate <=> D-Fructose 6-phosphate + D-Glyceraldehyde 3-phosphate. D-Fructose 6-phosphate + D-Glyceraldehyde 3-phosphate <=> D-Erythrose 4-phosphate + D-Xylulose 5-phosphate (R01067, EC 2.2.1.1). Catalysed by transketolase: tkt.
(9) D-Fructose 6-phosphate <=> alpha-D-Glucose 6-phosphate. alpha-D-Glucose 6-phosphate <=> D-Fructose 6-phosphate (R13199, EC 5.3.1.9). Catalysed by glucose-6-phosphate isomerase: pgi (CF0280).
(10) alpha-D-Glucose 6-phosphate <=> beta-D-Glucose 6-phosphate (R02739, EC 5.3.1.9). Catalysed by glucose-6-phosphate isomerase: pgi.

Reductive pentose phosphate cycle (Calvin cycle) (module M00165, partly present)
(1) CO2 + D-Ribulose 1,5-bisphosphate <=> 3-Phospho-D-glycerate. Reaction R00024. No gene is listed for this step.
(2) 3-Phospho-D-glycerate <=> 3-Phospho-D-glyceroyl phosphate. ATP + 3-Phospho-D-glycerate <=> ADP + 3-Phospho-D-glyceroyl phosphate (R01512, EC 2.7.2.3). Catalysed by phosphoglycerate kinase: pgk (CF0943).
(3) 3-Phospho-D-glyceroyl phosphate <=> D-Glyceraldehyde 3-phosphate. D-Glyceraldehyde 3-phosphate + Orthophosphate + NAD+ <=> 3-Phospho-D-glyceroyl phosphate + NADH + H+ (R01061, EC 1.2.1.12). Catalysed by glyceraldehyde 3-phosphate dehydrogenase (phosphorylating): gapA (CF0890).
(4) D-Glyceraldehyde 3-phosphate <=> Glycerone phosphate (R01015, EC 5.3.1.1). Catalysed by triosephosphate isomerase (TIM): tpiS (CF0695).
(5) D-Glyceraldehyde 3-phosphate + Glycerone phosphate <=> D-Fructose 1,6-bisphosphate. D-Fructose 1,6-bisphosphate <=> Glycerone phosphate + D-Glyceraldehyde 3-phosphate (R01068, EC 4.1.2.13). Catalysed by fructose-bisphosphate aldolase, class I: dhnA (CF0509).
(6) D-Fructose 1,6-bisphosphate <=> D-Fructose 6-phosphate. Reaction R00762. No gene is listed for this step.
(7) D-Fructose 6-phosphate + D-Glyceraldehyde 3-phosphate <=> D-Erythrose 4-phosphate + D-Xylulose 5-phosphate. Reaction R01067 (tkt), as in step 8 of module M00004.
(8) D-Erythrose 4-phosphate + Glycerone phosphate <=> Sedoheptulose 1,7-bisphosphate. Sedoheptulose 1,7-bisphosphate <=> Glycerone phosphate + D-Erythrose 4-phosphate (R01829, EC 4.1.2.13). Catalysed by fructose-bisphosphate aldolase, class I: dhnA.
(9) From the product of step 7: D-Erythrose 4-phosphate + D-Fructose 6-phosphate <=> Sedoheptulose 7-phosphate + D-Glyceraldehyde 3-phosphate. Reaction R08575 (talA), as in step 7 of module M00004.
(10) From the product of step 8: Sedoheptulose 1,7-bisphosphate <=> Sedoheptulose 7-phosphate. Reaction R01845. No gene is listed for this step.
(11) Sedoheptulose 7-phosphate + D-Glyceraldehyde 3-phosphate <=> D-Ribose 5-phosphate + D-Xylulose 5-phosphate. Reaction R01641 (tkt), as in step 6 of module M00004.
(12) D-Ribose 5-phosphate <=> D-Ribulose 5-phosphate. Reaction R01056 (rpiA), as in step 5 of module M00004.
(13) From the product of step 11: D-Xylulose 5-phosphate <=> D-Ribulose 5-phosphate. Reaction R01529 (rpe), as in step 4 of module M00004.
(14) D-Ribulose 5-phosphate <=> D-Ribulose 1,5-bisphosphate. Reaction R01523. No gene is listed for this step.

Further reactions
- Acetyl-CoA <=> Malonyl-CoA. ATP + Acetyl-CoA + HCO3- <=> ADP + Orthophosphate + Malonyl-CoA (R00742, EC 6.4.1.2). Catalysed by acetyl-CoA carboxylase, biotin carboxylase subunit: accC (CF0454); acetyl-CoA carboxylase carboxyl transferase subunit alpha: accA (CF0628); acetyl-CoA carboxylase carboxyl transferase subunit beta: accD (CF0660); acetyl-CoA carboxylase biotin carboxyl carrier protein: accB (CF0455).
- Succinate <=> Fumarate. Quinone + Succinate <=> Hydroquinone + Fumarate (R02164, EC 1.3.5.1). Catalysed by succinate dehydrogenase flavoprotein subunit: sdhA (CF0045); succinate dehydrogenase iron-sulfur subunit: sdhB (CF0046); succinate dehydrogenase cytochrome b subunit: sdhC (CF0044).
- Fumarate <=> (S)-Malate. (S)-Malate <=> Fumarate + H2O (R01082, EC 4.2.1.2). Catalysed by fumarate hydratase, class II: fumC (CF0267).
- Oxaloacetate <=> (S)-Malate. (S)-Malate + NAD+ <=> Oxaloacetate + NADH + H+ (R00342, EC 1.1.1.37). Catalysed by malate dehydrogenase: mdhC (CF0282).
- Succinate <=> Succinyl-CoA. ATP + Succinate + CoA <=> ADP + Orthophosphate + Succinyl-CoA (R00405, EC 6.2.1.5). Catalysed by succinyl-CoA synthetase alpha subunit: sucD (CF0230); succinyl-CoA synthetase beta subunit: sucC (CF0229).
- Glycine <=> L-Serine. 5,10-Methylenetetrahydrofolate + Glycine + H2O <=> Tetrahydrofolate + L-Serine (R00945, EC 2.1.2.1). Catalysed by glycine hydroxymethyltransferase: glyA (CF0782).
- 2-Phospho-D-glycerate <=> Phosphoenolpyruvate. 2-Phospho-D-glycerate <=> Phosphoenolpyruvate + H2O (R00658, EC 4.2.1.11). Catalysed by enolase 1/2/3: eno (CF0051).
- 10-Formyltetrahydrofolate <=> 5,10-Methenyltetrahydrofolate. 5,10-Methenyltetrahydrofolate + H2O <=> 10-Formyltetrahydrofolate + H+ (R01655, EC 3.5.4.9). Catalysed by methylenetetrahydrofolate dehydrogenase (NADP+) / methenyltetrahydrofolate cyclohydrolase: folD (CF0559).
- 5,10-Methenyltetrahydrofolate <=> 5,10-Methylenetetrahydrofolate. 5,10-Methylenetetrahydrofolate + NADP+ <=> 5,10-Methenyltetrahydrofolate + NADPH (R01220, EC 1.5.1.5). Catalysed by methylenetetrahydrofolate dehydrogenase (NADP+) / methenyltetrahydrofolate cyclohydrolase: folD.
- (2R)-3-Sulfolactate <=> 3-Sulfopyruvate. (2R)-3-Sulfolactate + NAD+ <=> 3-Sulfopyruvate + NADH + H+ (R07136, EC 1.1.1.37). Catalysed by malate dehydrogenase: mdhC.
- L-Aspartate <=> 4-Phospho-L-aspartate. ATP + L-Aspartate <=> ADP + 4-Phospho-L-aspartate (R00480, EC 2.7.2.4). Catalysed by aspartate kinase: lysC (CF0305).
- 4-Phospho-L-aspartate <=> L-Aspartate 4-semialdehyde. L-Aspartate 4-semialdehyde + Orthophosphate + NADP+ <=> 4-Phospho-L-aspartate + NADPH + H+ (R02291, EC 1.2.1.11). Catalysed by aspartate-semialdehyde dehydrogenase: asd (CF0304).
- D-Fructose 6-phosphate <=> D-Fructose 1,6-bisphosphate. ATP + D-Fructose 6-phosphate <=> ADP + D-Fructose 1,6-bisphosphate (R00756, EC 2.7.1.11). Catalysed by 6-phosphofructokinase 1: pfkA2 (CF0395).
- Sulfite <=> Hydrogen sulfide. Hydrogen sulfide + 3 NADP+ + 3 H2O <=> Sulfite + 3 NADPH + 3 H+ (R00858, EC 1.8.1.2). Catalysed by sulfite reductase (NADPH) flavoprotein alpha-component: cysJ (CF0813).
- Pyruvate <=> Phosphoenolpyruvate. ATP + Pyruvate <=> ADP + Phosphoenolpyruvate (R00200, EC 2.7.1.40). Catalysed by pyruvate kinase: pyk (CF0336).
- Pyruvate <=> Acetyl-CoA. Pyruvate + CoA + NAD+ <=> Acetyl-CoA + CO2 + NADH + H+ (R00209, EC 1.2.1.104). Catalysed by pyruvate dehydrogenase E1 component subunit alpha: pdhA (CF0529); pyruvate dehydrogenase E1 component subunit beta: pdhB (CF0530); dihydrolipoyl dehydrogenase: lpdA (CF0081); pyruvate dehydrogenase E2 component (dihydrolipoyllysine-residue acetyltransferase): pdhC (CF0531).
- Oxaloacetate <=> Phosphoenolpyruvate. GTP + Oxaloacetate <=> GDP + Phosphoenolpyruvate + CO2 (R00431, EC 4.1.1.32). Catalysed by phosphoenolpyruvate carboxykinase (GTP): pckA (CF0098).
- Oxaloacetate <=> Phosphoenolpyruvate. ITP + Oxaloacetate <=> IDP + Phosphoenolpyruvate + CO2 (R00726, EC 4.1.1.32). Catalysed by phosphoenolpyruvate carboxykinase (GTP): pckA.
- 2-Oxoglutarate <=> Succinyl-CoA. 2-Oxoglutarate + CoA + NAD+ <=> Succinyl-CoA + CO2 + NADH + H+ (R08549, EC 1.2.1.105). Catalysed by 2-oxoglutarate dehydrogenase E1 component: sucA (CF0587); dihydrolipoyl dehydrogenase: lpdA; 2-oxoglutarate dehydrogenase E2 component (dihydrolipoamide succinyltransferase): sucB1 (CF0586), sucB2 (CF0789).
- L-Glutamate <=> L-Glutamyl-tRNA(Glu). tRNA(Glu) + L-Glutamate + ATP <=> L-Glutamyl-tRNA(Glu) + Diphosphate + AMP (R05578, EC 6.1.1.17). Catalysed by glutamyl-tRNA synthetase: gltX (CF0824).
- L-Glutamyl-tRNA(Glu) <=> (S)-4-Amino-5-oxopentanoate. L-Glutamyl-tRNA(Glu) + NADPH + H+ <=> (S)-4-Amino-5-oxopentanoate + tRNA(Glu) + NADP+ (R04109, EC 1.2.1.70). Catalysed by glutamyl-tRNA reductase: hemA (CF0977).
- (S)-4-Amino-5-oxopentanoate <=> 5-Aminolevulinate. 5-Aminolevulinate <=> (S)-4-Amino-5-oxopentanoate (R02272, EC 5.4.3.8). Catalysed by glutamate-1-semialdehyde 2,1-aminomutase: gsa (CF0374).
- 5-Aminolevulinate <=> Porphobilinogen. 2 5-Aminolevulinate <=> Porphobilinogen + 2 H2O (R00036, EC 4.2.1.24). Catalysed by porphobilinogen synthase: hemB (CF1005).
- Porphobilinogen <=> Hydroxymethylbilane. 4 Porphobilinogen + H2O <=> Hydroxymethylbilane + 4 Ammonia (R00084, EC 2.5.1.61). Catalysed by hydroxymethylbilane synthase: hemC (CF0666).
- Hydroxymethylbilane <=> Uroporphyrinogen III. Hydroxymethylbilane <=> Uroporphyrinogen III + H2O (R03165, EC 4.2.1.75). Catalysed by uroporphyrinogen-III synthase: CF0783 (BAE81555.1).
- D-Fructose 6-phosphate <=> D-Fructose 1,6-bisphosphate. Diphosphate + D-Fructose 6-phosphate <=> Orthophosphate + D-Fructose 1,6-bisphosphate (R00764, EC 2.7.1.90). Catalysed by diphosphate-dependent phosphofructokinase: pfkA1 (CF0393).
- D-Ribose 5-phosphate <=> 5-Phospho-alpha-D-ribose 1-diphosphate. ATP + D-Ribose 5-phosphate <=> AMP + 5-Phospho-alpha-D-ribose 1-diphosphate (R01049, EC 2.7.6.1). Catalysed by ribose-phosphate pyrophosphokinase: kprS (CF0433).
- L-Serine <=> 5,10-Methylenetetrahydromethanopterin. L-Serine + 5,6,7,8-Tetrahydromethanopterin <=> 5,10-Methylenetetrahydromethanopterin + Glycine + H2O (R09099, EC 2.1.2.1). Catalysed by glycine hydroxymethyltransferase: glyA.
- 2-Phospho-D-glycerate <=> 3-Phospho-D-glycerate (R01518, EC 5.4.2.11). Catalysed by 2,3-bisphosphoglycerate-dependent phosphoglycerate mutase: pgmA (CF0110).
- alpha-D-Glucose 6-phosphate <=> beta-D-Fructose 6-phosphate (R02740, EC 5.3.1.9). Catalysed by glucose-6-phosphate isomerase: pgi.
- 4-Hydroxybenzoate <=> Phenol. 4-Hydroxybenzoate <=> Phenol + CO2 (R01238, EC 4.1.1.61). Catalysed by flavin prenyltransferase: ubiD (CF0490); 4-hydroxybenzoate decarboxylase subunit C: oxr2 (CF0553).
- L-Aspartate 4-semialdehyde <=> (2S,4S)-4-Hydroxy-2,3,4,5-tetrahydrodipicolinate. L-Aspartate 4-semialdehyde + Pyruvate <=> (2S,4S)-4-Hydroxy-2,3,4,5-tetrahydrodipicolinate + H2O (R10147, EC 4.3.3.7). Catalysed by 4-hydroxy-tetrahydrodipicolinate synthase: dapA (CF0306).
- 3'-Phosphoadenylyl sulfate <=> Adenylyl sulfate. 3'-Phosphoadenylyl sulfate + H2O <=> Adenylyl sulfate + Orthophosphate (R00508, EC 3.1.3.7). Catalysed by 3'(2'), 5'-bisphosphate nucleotidase: cysQ (CF0167).
- D-Fructose 1-phosphate <=> Glycerone phosphate. D-Fructose 1-phosphate <=> Glycerone phosphate + D-Glyceraldehyde (R02568, EC 4.1.2.13). Catalysed by fructose-bisphosphate aldolase, class I: dhnA.
- LL-2,6-Diaminoheptanedioate <=> meso-2,6-Diaminoheptanedioate (R02735, EC 5.1.1.7). Catalysed by diaminopimelate epimerase: dapF (CF0780).
- 2,3,4,5-Tetrahydrodipicolinate <=> (2S,4S)-4-Hydroxy-2,3,4,5-tetrahydrodipicolinate. 2,3,4,5-Tetrahydrodipicolinate + NAD+ + H2O <=> (2S,4S)-4-Hydroxy-2,3,4,5-tetrahydrodipicolinate + NADH + H+ (R04198, EC 1.17.1.8). Catalysed by 4-hydroxy-tetrahydrodipicolinate reductase: dapB (CF0303).
- 2,3,4,5-Tetrahydrodipicolinate <=> (2S,4S)-4-Hydroxy-2,3,4,5-tetrahydrodipicolinate. 2,3,4,5-Tetrahydrodipicolinate + NADP+ + H2O <=> (2S,4S)-4-Hydroxy-2,3,4,5-tetrahydrodipicolinate + NADPH + H+ (R04199, EC 1.17.1.8). Catalysed by 4-hydroxy-tetrahydrodipicolinate reductase: dapB.

Modules complete in this genome
- Pentose phosphate pathway (Pentose phosphate cycle) (M00004)
- Pentose phosphate pathway, oxidative phase, glucose-6P => ribulose-5P (M00006)
- Pentose phosphate pathway, non-oxidative phase, fructose-6P => ribose-5P (M00007)

Related pathways
- Glycolysis / Gluconeogenesis; Citrate cycle (TCA cycle); Pentose phosphate pathway; Fructose and mannose metabolism; Purine metabolism; Glycine, serine and threonine metabolism; Lysine biosynthesis; Lysine degradation; Pyruvate metabolism; Glyoxylate and dicarboxylate metabolism; Methane metabolism; Carbon fixation by Calvin cycle; Other carbon fixation pathways; Nicotinate and nicotinamide metabolism; Sulfur metabolism
